Biosynthesis of amino acids - Campylobacter jejuni subsp. jejuni M1
KEGG pathway cjm01230
Organism: Campylobacter jejuni subsp. jejuni M1 (Prokaryotes > Bacteria > Campylobacterota > Campylobacter)
Genes are placed on KEGG's reference pathway by orthology. The organism may not use every step.
Class: Pathway map

This map presents a modular architecture of the biosynthesis pathways of twenty amino acids, which may be viewed as consisting of the core part and its extensions. The core part is the KEGG module for conversion of three-carbon compounds from glyceraldehyde-3P to pyruvate, together with the pathways around serine and glycine. This KEGG module is the most conserved one in the KEGG MODULE database and is found in almost all the completely sequenced genomes. The extensions are the pathways containing the reaction modules RM001, RM033, RM032, and RM002 for biosynthesis of branched-chain amino acids (left) and basic amino acids (bottom), and the pathways for biosynthesis of histidine and aromatic amino acids (top right). It is interesting to note that the so-called essential amino acids that cannot be synthesized in human and other organisms generally appear in these extensions. Furthermore, the bottom extension of basic amino acids appears to be most divergent containing multiple pathways for lysine biosynthesis and multiple gene sets for arginine biosynthesis.

Valine/isoleucine biosynthesis, pyruvate => valine / 2-oxobutanoate => isoleucine (module M00019, complete in this genome)
1) Pyruvate => (S)-2-Acetolactate. (S)-2-Acetolactate + CO2 <=> 2 Pyruvate (R00226, EC 2.2.1.6). Catalysed by acetolactate synthase I/II/III large subunit: ilvB (CJM1_0551); acetolactate synthase I/III small subunit: ilvH (CJM1_0552).
2) (S)-2-Acetolactate <=> 3-Hydroxy-3-methyl-2-oxobutanoic acid (R05071, EC 1.1.1.86). Catalysed by ketol-acid reductoisomerase: ilvC (CJM1_0607).
3) 3-Hydroxy-3-methyl-2-oxobutanoic acid => (R)-2,3-Dihydroxy-3-methylbutanoate. (R)-2,3-Dihydroxy-3-methylbutanoate + NADP+ <=> 3-Hydroxy-3-methyl-2-oxobutanoic acid + NADPH + H+ (R04440, EC 1.1.1.86). Catalysed by ketol-acid reductoisomerase: ilvC.
Alternative to steps 2-3: (S)-2-Acetolactate => (R)-2,3-Dihydroxy-3-methylbutanoate. (R)-2,3-Dihydroxy-3-methylbutanoate + NADP+ <=> (S)-2-Acetolactate + NADPH + H+ (R04439, EC 1.1.1.86). Catalysed by ketol-acid reductoisomerase: ilvC.
4) (R)-2,3-Dihydroxy-3-methylbutanoate => 3-Methyl-2-oxobutanoic acid. (R)-2,3-Dihydroxy-3-methylbutanoate <=> 3-Methyl-2-oxobutanoic acid + H2O (R04441, EC 4.2.1.9). Catalysed by dihydroxy-acid dehydratase: ilvD (CJM1_0012).
5) 3-Methyl-2-oxobutanoic acid <=> L-Valine. L-Valine + 2-Oxoglutarate <=> 3-Methyl-2-oxobutanoic acid + L-Glutamate (R01214, EC 2.6.1.42). Catalysed by branched-chain amino acid aminotransferase: ilvE (CJM1_0253).
6) New starting compound: 2-Oxobutanoate => (S)-2-Aceto-2-hydroxybutanoate. Pyruvate + 2-Oxobutanoate <=> (S)-2-Aceto-2-hydroxybutanoate + CO2 (R08648, EC 2.2.1.6). Catalysed by acetolactate synthase I/II/III large subunit: ilvB; acetolactate synthase I/III small subunit: ilvH.
7) (S)-2-Aceto-2-hydroxybutanoate <=> (R)-3-Hydroxy-3-methyl-2-oxopentanoate (R05069, EC 1.1.1.86). Catalysed by ketol-acid reductoisomerase: ilvC.
8) (R)-3-Hydroxy-3-methyl-2-oxopentanoate => (R)-2,3-Dihydroxy-3-methylpentanoate. (R)-2,3-Dihydroxy-3-methylpentanoate + NADP+ <=> (R)-3-Hydroxy-3-methyl-2-oxopentanoate + NADPH + H+ (R05068, EC 1.1.1.86). Catalysed by ketol-acid reductoisomerase: ilvC.
9) (R)-2,3-Dihydroxy-3-methylpentanoate => (S)-3-Methyl-2-oxopentanoic acid. (R)-2,3-Dihydroxy-3-methylpentanoate <=> (S)-3-Methyl-2-oxopentanoic acid + H2O (R05070, EC 4.2.1.9). Catalysed by dihydroxy-acid dehydratase: ilvD.
10) (S)-3-Methyl-2-oxopentanoic acid <=> L-Isoleucine. L-Isoleucine + 2-Oxoglutarate <=> (S)-3-Methyl-2-oxopentanoic acid + L-Glutamate (R02199, EC 2.6.1.42). Catalysed by branched-chain amino acid aminotransferase: ilvE.

Lysine biosynthesis, succinyl-DAP pathway, aspartate => lysine (module M00016, complete in this genome)
1) L-Aspartate => 4-Phospho-L-aspartate. ATP + L-Aspartate <=> ADP + 4-Phospho-L-aspartate (R00480, EC 2.7.2.4). Catalysed by aspartate kinase: lysC (CJM1_0559).
2) 4-Phospho-L-aspartate => L-Aspartate 4-semialdehyde. L-Aspartate 4-semialdehyde + Orthophosphate + NADP+ <=> 4-Phospho-L-aspartate + NADPH + H+ (R02291, EC 1.2.1.11). Catalysed by aspartate-semialdehyde dehydrogenase: asd (CJM1_0997).
3) L-Aspartate 4-semialdehyde => (2S,4S)-4-Hydroxy-2,3,4,5-tetrahydrodipicolinate. L-Aspartate 4-semialdehyde + Pyruvate <=> (2S,4S)-4-Hydroxy-2,3,4,5-tetrahydrodipicolinate + H2O (R10147, EC 4.3.3.7). Catalysed by 4-hydroxy-tetrahydrodipicolinate synthase: dapA (CJM1_0783).
4) (2S,4S)-4-Hydroxy-2,3,4,5-tetrahydrodipicolinate => 2,3,4,5-Tetrahydrodipicolinate. 2,3,4,5-Tetrahydrodipicolinate + NAD+ + H2O <=> (2S,4S)-4-Hydroxy-2,3,4,5-tetrahydrodipicolinate + NADH + H+ (R04198, EC 1.17.1.8). Catalysed by 4-hydroxy-tetrahydrodipicolinate reductase: dapB (CJM1_0191). Alternatively: 2,3,4,5-Tetrahydrodipicolinate + NADP+ + H2O <=> (2S,4S)-4-Hydroxy-2,3,4,5-tetrahydrodipicolinate + NADPH + H+ (R04199, EC 1.17.1.8). Catalysed by 4-hydroxy-tetrahydrodipicolinate reductase: dapB.
5) 2,3,4,5-Tetrahydrodipicolinate => N-Succinyl-2-L-amino-6-oxoheptanedioate. Succinyl-CoA + 2,3,4,5-Tetrahydrodipicolinate + H2O <=> CoA + N-Succinyl-2-L-amino-6-oxoheptanedioate (R04365, EC 2.3.1.117). Catalysed by 2,3,4,5-tetrahydropyridine-2,6-dicarboxylate N-succinyltransferase: dapD (CJM1_1542).
6) N-Succinyl-2-L-amino-6-oxoheptanedioate => N-Succinyl-LL-2,6-diaminoheptanedioate. N-Succinyl-LL-2,6-diaminoheptanedioate + 2-Oxoglutarate <=> N-Succinyl-2-L-amino-6-oxoheptanedioate + L-Glutamate (R04475, EC 2.6.1.17). Catalysed by acetylornithine/N-succinyldiaminopimelate aminotransferase: argD (CJM1_0210).
7) N-Succinyl-LL-2,6-diaminoheptanedioate => LL-2,6-Diaminoheptanedioate. N-Succinyl-LL-2,6-diaminoheptanedioate + H2O <=> Succinate + LL-2,6-Diaminoheptanedioate (R02734, EC 3.5.1.18). Catalysed by succinyl-diaminopimelate desuccinylase: dapE (CJM1_1027).
8) LL-2,6-Diaminoheptanedioate <=> meso-2,6-Diaminoheptanedioate (R02735, EC 5.1.1.7). Catalysed by diaminopimelate epimerase: dapF (CJM1_1472).
9) meso-2,6-Diaminoheptanedioate => L-Lysine. meso-2,6-Diaminoheptanedioate <=> L-Lysine + CO2 (R00451, EC 4.1.1.20). Catalysed by diaminopimelate decarboxylase: lysA (CJM1_0294).

Histidine biosynthesis, PRPP => histidine (module M00026, complete in this genome)
1) 5-Phospho-alpha-D-ribose 1-diphosphate => 1-(5-Phospho-D-ribosyl)-ATP. 1-(5-Phospho-D-ribosyl)-ATP + Diphosphate <=> ATP + 5-Phospho-alpha-D-ribose 1-diphosphate (R01071, EC 2.4.2.17). Catalysed by ATP phosphoribosyltransferase: hisG (CJM1_1535).
2) 1-(5-Phospho-D-ribosyl)-ATP => Phosphoribosyl-AMP. 1-(5-Phospho-D-ribosyl)-ATP + H2O <=> Phosphoribosyl-AMP + Diphosphate (R04035, EC 3.6.1.31). Catalysed by phosphoribosyl-AMP cyclohydrolase / phosphoribosyl-ATP pyrophosphohydrolase: hisI (CJM1_1541).
3) Phosphoribosyl-AMP => 5-(5-Phospho-D-ribosylaminoformimino)-1-(5-phosphoribosyl)-imidazole-4-carboxamide. Phosphoribosyl-AMP + H2O <=> 5-(5-Phospho-D-ribosylaminoformimino)-1-(5-phosphoribosyl)-imidazole-4-carboxamide (R04037, EC 3.5.4.19). Catalysed by phosphoribosyl-AMP cyclohydrolase / phosphoribosyl-ATP pyrophosphohydrolase: hisI.
4) 5-(5-Phospho-D-ribosylaminoformimino)-1-(5-phosphoribosyl)-imidazole-4-carboxamide <=> N-(5'-Phospho-D-1'-ribulosylformimino)-5-amino-1-(5''-phospho-D-ribosyl)-4-imidazolecarboxamide (R04640, EC 5.3.1.16). Catalysed by phosphoribosylformimino-5-aminoimidazole carboxamide ribotide isomerase: hisA (CJM1_1539).
5) N-(5'-Phospho-D-1'-ribulosylformimino)-5-amino-1-(5''-phospho-D-ribosyl)-4-imidazolecarboxamide => D-erythro-1-(Imidazol-4-yl)glycerol 3-phosphate. N-(5'-Phospho-D-1'-ribulosylformimino)-5-amino-1-(5''-phospho-D-ribosyl)-4-imidazolecarboxamide + L-Glutamine <=> D-erythro-1-(Imidazol-4-yl)glycerol 3-phosphate + 1-(5'-Phosphoribosyl)-5-amino-4-imidazolecarboxamide + L-Glutamate (R04558, EC 4.3.2.10). Catalysed by imidazole glycerol-phosphate synthase subunit HisF: hisF2 (CJM1_1287), hisF (CJM1_1540); imidazole glycerol-phosphate synthase subunit HisH: hisH1 (CJM1_1288), hisH (CJM1_1538).
6) D-erythro-1-(Imidazol-4-yl)glycerol 3-phosphate => 3-(Imidazol-4-yl)-2-oxopropyl phosphate. D-erythro-1-(Imidazol-4-yl)glycerol 3-phosphate <=> 3-(Imidazol-4-yl)-2-oxopropyl phosphate + H2O (R03457, EC 4.2.1.19). Catalysed by imidazoleglycerol-phosphate dehydratase / histidinol-phosphatase: hisB (CJM1_1537).
7) 3-(Imidazol-4-yl)-2-oxopropyl phosphate => L-Histidinol phosphate. L-Histidinol phosphate + 2-Oxoglutarate <=> 3-(Imidazol-4-yl)-2-oxopropyl phosphate + L-Glutamate (R03243, EC 2.6.1.9). Catalysed by histidinol-phosphate aminotransferase: hisC (CJM1_0297).
8) L-Histidinol phosphate => L-Histidinol. L-Histidinol phosphate + H2O <=> L-Histidinol + Orthophosphate (R03013, EC 3.1.3.15). Catalysed by imidazoleglycerol-phosphate dehydratase / histidinol-phosphatase: hisB.
9) L-Histidinol => L-Histidinal. L-Histidinol + NAD+ <=> L-Histidinal + NADH + H+ (R03012, EC 1.1.1.23). Catalysed by histidinol dehydrogenase: hisD (CJM1_1536).
10) L-Histidinal => L-Histidine. L-Histidinal + H2O + NAD+ <=> L-Histidine + NADH + H+ (R01163, EC 1.1.1.23). Catalysed by histidinol dehydrogenase: hisD.

Shikimate pathway, phosphoenolpyruvate + erythrose-4P => chorismate (module M00022, complete in this genome)
1) Phosphoenolpyruvate + D-Erythrose 4-phosphate => 2-Dehydro-3-deoxy-D-arabino-heptonate 7-phosphate. Phosphoenolpyruvate + D-Erythrose 4-phosphate + H2O <=> 2-Dehydro-3-deoxy-D-arabino-heptonate 7-phosphate + Orthophosphate (R01826, EC 2.5.1.54). Catalysed by 3-deoxy-7-phosphoheptulonate synthase: aroH (CJM1_0699).
2) 2-Dehydro-3-deoxy-D-arabino-heptonate 7-phosphate => 3-Dehydroquinate. 2-Dehydro-3-deoxy-D-arabino-heptonate 7-phosphate <=> 3-Dehydroquinate + Orthophosphate (R03083, EC 4.2.3.4). Catalysed by 3-dehydroquinate synthase: aroB (CJM1_0981).
3) 3-Dehydroquinate => 3-Dehydroshikimate. 3-Dehydroquinate <=> 3-Dehydroshikimate + H2O (R03084, EC 4.2.1.10). Catalysed by 3-dehydroquinate dehydratase II: aroQ (CJM1_0068).
4) 3-Dehydroshikimate => Shikimate. Shikimate + NADP+ <=> 3-Dehydroshikimate + NADPH + H+ (R02413, EC 1.1.1.25). Catalysed by shikimate dehydrogenase: aroE (CJM1_0383).
5) Shikimate => Shikimate 3-phosphate. ATP + Shikimate <=> ADP + Shikimate 3-phosphate (R02412, EC 2.7.1.71). Catalysed by shikimate kinase: aroK (CJM1_0365).
6) Shikimate 3-phosphate => 5-O-(1-Carboxyvinyl)-3-phosphoshikimate. Phosphoenolpyruvate + Shikimate 3-phosphate <=> Orthophosphate + 5-O-(1-Carboxyvinyl)-3-phosphoshikimate (R03460, EC 2.5.1.19). Catalysed by 3-phosphoshikimate 1-carboxyvinyltransferase: aroA (CJM1_0861).
7) 5-O-(1-Carboxyvinyl)-3-phosphoshikimate => Chorismate. 5-O-(1-Carboxyvinyl)-3-phosphoshikimate <=> Chorismate + Orthophosphate (R01714, EC 4.2.3.5). Catalysed by chorismate synthase: aroC (CJM1_1575).

Tryptophan biosynthesis, chorismate => tryptophan (module M00023, complete in this genome)
1) Chorismate => Anthranilate. Chorismate + Ammonia <=> Anthranilate + Pyruvate + H2O (R00985, EC 4.1.3.27). Catalysed by anthranilate synthase component I: trpE (CJM1_0324); anthranilate synthase/phosphoribosyltransferase: trpD (CJM1_0325). Alternatively: Chorismate + L-Glutamine <=> Anthranilate + Pyruvate + L-Glutamate (R00986, EC 4.1.3.27). Catalysed by anthranilate synthase component I: trpE; anthranilate synthase/phosphoribosyltransferase: trpD.
2) Anthranilate => N-(5-Phospho-D-ribosyl)anthranilate. N-(5-Phospho-D-ribosyl)anthranilate + Diphosphate <=> Anthranilate + 5-Phospho-alpha-D-ribose 1-diphosphate (R01073, EC 2.4.2.18). Catalysed by anthranilate synthase/phosphoribosyltransferase: trpD.
3) N-(5-Phospho-D-ribosyl)anthranilate <=> 1-(2-Carboxyphenylamino)-1-deoxy-D-ribulose 5-phosphate (R03509, EC 5.3.1.24). Catalysed by phosphoribosylanthranilate isomerase: trpF (CJM1_0326).
4) 1-(2-Carboxyphenylamino)-1-deoxy-D-ribulose 5-phosphate => Indoleglycerol phosphate. 1-(2-Carboxyphenylamino)-1-deoxy-D-ribulose 5-phosphate <=> Indoleglycerol phosphate + CO2 + H2O (R03508, EC 4.1.1.48). Catalysed by indole-3-glycerol phosphate synthase: trpC (CJM1_0474).
5) Indoleglycerol phosphate => L-Tryptophan. L-Serine + Indoleglycerol phosphate <=> L-Tryptophan + D-Glyceraldehyde 3-phosphate + H2O (R02722, EC 4.2.1.20). Catalysed by tryptophan synthase alpha chain: trpA (CJM1_0328); tryptophan synthase beta chain: tsb1 (CJM1_0327).

Glycolysis, core module involving three-carbon compounds (module M00002, complete in this genome)
1) Glycerone phosphate <=> D-Glyceraldehyde 3-phosphate. D-Glyceraldehyde 3-phosphate <=> Glycerone phosphate (R01015, EC 5.3.1.1). Catalysed by triosephosphate isomerase (TIM): tpiA (CJM1_1358).
2) D-Glyceraldehyde 3-phosphate <=> 3-Phospho-D-glyceroyl phosphate. D-Glyceraldehyde 3-phosphate + Orthophosphate + NAD+ <=> 3-Phospho-D-glyceroyl phosphate + NADH + H+ (R01061, EC 1.2.1.12). Catalysed by glyceraldehyde 3-phosphate dehydrogenase (phosphorylating): gapA (CJM1_1360).
3) 3-Phospho-D-glyceroyl phosphate <=> 3-Phospho-D-glycerate. ATP + 3-Phospho-D-glycerate <=> ADP + 3-Phospho-D-glyceroyl phosphate (R01512, EC 2.7.2.3). Catalysed by phosphoglycerate kinase: pgk (CJM1_1359).
4) 3-Phospho-D-glycerate <=> 2-Phospho-D-glycerate. 2-Phospho-D-glycerate <=> 3-Phospho-D-glycerate (R01518, EC 5.4.2.12). Catalysed by 2,3-bisphosphoglycerate-independent phosphoglycerate mutase: gpmI (CJM1_0418).
5) 2-Phospho-D-glycerate <=> Phosphoenolpyruvate. 2-Phospho-D-glycerate <=> Phosphoenolpyruvate + H2O (R00658, EC 4.2.1.11). Catalysed by enolase 1/2/3: eno (CJM1_1618).
6) Phosphoenolpyruvate => Pyruvate. ATP + Pyruvate <=> ADP + Phosphoenolpyruvate (R00200, EC 2.7.1.40). Catalysed by pyruvate kinase: pyk (CJM1_0370).

Threonine biosynthesis, aspartate => homoserine => threonine (module M00018, complete in this genome)
1) L-Aspartate => 4-Phospho-L-aspartate. Reaction R00480 (lysC), as in step 1 of module M00016.
2) 4-Phospho-L-aspartate => L-Aspartate 4-semialdehyde. Reaction R02291 (asd), as in step 2 of module M00016.
3) L-Aspartate 4-semialdehyde => L-Homoserine. L-Homoserine + NAD+ <=> L-Aspartate 4-semialdehyde + NADH + H+ (R01773, EC 1.1.1.3). Catalysed by homoserine dehydrogenase: hom (CJM1_0152). Alternatively: L-Homoserine + NADP+ <=> L-Aspartate 4-semialdehyde + NADPH + H+ (R01775, EC 1.1.1.3). Catalysed by homoserine dehydrogenase: hom.
4) L-Homoserine => O-Phospho-L-homoserine. ATP + L-Homoserine <=> ADP + O-Phospho-L-homoserine (R01771, EC 2.7.1.39). Catalysed by homoserine kinase: thrB (CJM1_0133).
5) O-Phospho-L-homoserine => L-Threonine. O-Phospho-L-homoserine + H2O <=> L-Threonine + Orthophosphate (R01466, EC 4.2.3.1). Catalysed by threonine synthase: thrC (CJM1_0789).

Pentose phosphate pathway, non-oxidative phase, fructose-6P => ribose-5P (module M00007, complete in this genome)
1) D-Fructose 6-phosphate + D-Glyceraldehyde 3-phosphate <=> D-Erythrose 4-phosphate + D-Xylulose 5-phosphate (R01067, EC 2.2.1.1). Catalysed by transketolase: tkt (CJM1_1587).
2) D-Erythrose 4-phosphate + D-Fructose 6-phosphate <=> Sedoheptulose 7-phosphate + D-Glyceraldehyde 3-phosphate. Sedoheptulose 7-phosphate + D-Glyceraldehyde 3-phosphate <=> D-Erythrose 4-phosphate + D-Fructose 6-phosphate (R08575, EC 2.2.1.2). Catalysed by transaldolase: tal (CJM1_0264).
3) Sedoheptulose 7-phosphate + D-Glyceraldehyde 3-phosphate <=> D-Ribose 5-phosphate + D-Xylulose 5-phosphate (R01641, EC 2.2.1.1). Catalysed by transketolase: tkt.
4) D-Xylulose 5-phosphate <=> D-Ribulose 5-phosphate. D-Ribulose 5-phosphate <=> D-Xylulose 5-phosphate (R01529, EC 5.1.3.1). Catalysed by ribulose-phosphate 3-epimerase: rpe (CJM1_0433).
5) D-Ribulose 5-phosphate <=> D-Ribose 5-phosphate. D-Ribose 5-phosphate <=> D-Ribulose 5-phosphate (R01056, EC 5.3.1.6). Catalysed by ribose 5-phosphate isomerase B: rpiB (CJM1_0889).

Serine biosynthesis, glycerate-3P => serine (module M00020, complete in this genome)
1) 3-Phospho-D-glycerate <=> 3-Phosphonooxypyruvate. 3-Phospho-D-glycerate + NAD+ <=> 3-Phosphonooxypyruvate + NADH + H+ (R01513, EC 1.1.1.95). Catalysed by D-3-phosphoglycerate dehydrogenase / 2-oxoglutarate reductase: serA (CJM1_0857).
2) 3-Phosphonooxypyruvate <=> O-Phospho-L-serine. O-Phospho-L-serine + 2-Oxoglutarate <=> 3-Phosphonooxypyruvate + L-Glutamate (R04173, EC 2.6.1.52). Catalysed by phosphoserine aminotransferase: serC (CJM1_0306).
3) O-Phospho-L-serine => L-Serine. O-Phospho-L-serine + H2O <=> L-Serine + Orthophosphate (R00582, EC 3.1.3.3). Catalysed by phosphoserine phosphatase: serB (CJM1_0265).

Citrate cycle, first carbon oxidation, oxaloacetate => 2-oxoglutarate (module M00010, complete in this genome)
1) Oxaloacetate + Acetyl-CoA => Citrate. Citrate + CoA <=> Acetyl-CoA + H2O + Oxaloacetate (R00351, EC 2.3.3.1). Catalysed by citrate synthase: CJM1_1625.
2) Citrate => Isocitrate. Citrate <=> cis-Aconitate + H2O (R01325, EC 4.2.1.3). Catalysed by aconitate hydratase 2 / 2-methylisocitrate dehydratase: acnB (CJM1_0807). Then: Isocitrate <=> cis-Aconitate + H2O (R01900, EC 4.2.1.3). Catalysed by aconitate hydratase 2 / 2-methylisocitrate dehydratase: acnB. Alternatively: Citrate <=> Isocitrate (R01324, EC 4.2.1.3). Catalysed by aconitate hydratase 2 / 2-methylisocitrate dehydratase: acnB.
3) Isocitrate => 2-Oxoglutarate. Isocitrate + NADP+ <=> Oxalosuccinate + NADPH + H+ (R01899, EC 1.1.1.42). Catalysed by isocitrate dehydrogenase: icd (CJM1_0506). Then: Oxalosuccinate <=> 2-Oxoglutarate + CO2 (R00268, EC 1.1.1.42). Catalysed by isocitrate dehydrogenase: icd. Alternatively: Isocitrate + NADP+ <=> 2-Oxoglutarate + CO2 + NADPH + H+ (R00267, EC 1.1.1.42). Catalysed by isocitrate dehydrogenase: icd.

Proline biosynthesis, glutamate => proline (module M00015, complete in this genome)
1) L-Glutamate => L-Glutamyl 5-phosphate. ATP + L-Glutamate <=> ADP + L-Glutamyl 5-phosphate (R00239, EC 2.7.2.11). Catalysed by glutamate 5-kinase: proB (CJM1_0096).
2) L-Glutamyl 5-phosphate => L-Glutamate 5-semialdehyde. L-Glutamate 5-semialdehyde + Orthophosphate + NADP+ <=> L-Glutamyl 5-phosphate + NADPH + H+ (R03313, EC 1.2.1.41). Catalysed by glutamate-5-semialdehyde dehydrogenase: proA (CJM1_0533).
3) L-Glutamate 5-semialdehyde => (S)-1-Pyrroline-5-carboxylate. L-Glutamate 5-semialdehyde <=> (S)-1-Pyrroline-5-carboxylate + H2O (R03314). Non-enzymatic.
4) (S)-1-Pyrroline-5-carboxylate => L-Proline. L-Proline + NADP+ <=> (S)-1-Pyrroline-5-carboxylate + NADPH + H+ (R01251, EC 1.5.1.2). Catalysed by pyrroline-5-carboxylate reductase: proC (CJM1_1053).

Arginine biosynthesis, ornithine => arginine (module M00844, complete in this genome)
1) Carbamoyl phosphate + L-Ornithine => L-Citrulline. Carbamoyl phosphate + L-Ornithine <=> Orthophosphate + L-Citrulline (R01398, EC 2.1.3.3). Catalysed by ornithine carbamoyltransferase: argF (CJM1_0967).
2) L-Citrulline + L-Aspartate => N-(L-Arginino)succinate. ATP + L-Citrulline + L-Aspartate <=> AMP + Diphosphate + N-(L-Arginino)succinate (R01954, EC 6.3.4.5). Catalysed by argininosuccinate synthase: argG (CJM1_0638).
3) N-(L-Arginino)succinate => L-Arginine + Fumarate. N-(L-Arginino)succinate <=> Fumarate + L-Arginine (R01086, EC 4.3.2.1). Catalysed by argininosuccinate lyase: argH (CJM1_0895).

Cysteine biosynthesis, serine => cysteine (module M00021, complete in this genome)
1) L-Serine => O-Acetyl-L-serine. L-Serine + Acetyl-CoA <=> O-Acetyl-L-serine + CoA (R00586, EC 2.3.1.30). Catalysed by serine O-acetyltransferase: cysE (CJM1_0737).
2) O-Acetyl-L-serine + Hydrogen sulfide => L-Cysteine. O-Acetyl-L-serine + Hydrogen sulfide <=> L-Cysteine + Acetate (R00897, EC 2.5.1.47). Catalysed by cysteine synthase: cysM (CJM1_0877).

Methionine biosynthesis, aspartate => homoserine => methionine (module M00017, partly present)
1) L-Aspartate => 4-Phospho-L-aspartate. Reaction R00480 (lysC), as in step 1 of module M00016.
2) 4-Phospho-L-aspartate => L-Aspartate 4-semialdehyde. Reaction R02291 (asd), as in step 2 of module M00016.
3) L-Aspartate 4-semialdehyde => L-Homoserine. Reaction R01773 (hom), as in step 3 of module M00018. Alternatively: Reaction R01775 (hom), as in step 3 of module M00018.
4) L-Homoserine => O-Succinyl-L-homoserine. Reaction R01777. No gene is listed for this step.
5) O-Succinyl-L-homoserine => L-Cystathionine. Reaction R03260. No gene is listed for this step.
6) From the product of step 3: L-Homoserine => O-Phospho-L-homoserine. Reaction R01771 (thrB), as in step 4 of module M00018.
7) O-Phospho-L-homoserine => L-Cystathionine. Reaction R13363. No gene is listed for this step.
8) L-Cystathionine => L-Homocysteine. L-Cystathionine + H2O <=> L-Homocysteine + Ammonia + Pyruvate (R01286, EC 4.4.1.13). Catalysed by cysteine-S-conjugate beta-lyase: metC (CJM1_1351).
9) L-Homocysteine => L-Methionine. 5-Methyltetrahydropteroyltri-L-glutamate + L-Homocysteine <=> Tetrahydropteroyltri-L-glutamate + L-Methionine (R04405, EC 2.1.1.14). Catalysed by 5-methyltetrahydropteroyltriglutamate--homocysteine methyltransferase: metE (CJM1_1183).

Arginine biosynthesis, glutamate => acetylcitrulline => arginine (module M00845, partly present)
1) L-Glutamate => N-Acetyl-L-glutamate. Acetyl-CoA + L-Glutamate <=> CoA + N-Acetyl-L-glutamate (R00259, EC 2.3.1.1). Catalysed by N-acetylglutamate synthase: CJM1_0208.
2) N-Acetyl-L-glutamate => N-Acetyl-L-glutamate 5-phosphate. ATP + N-Acetyl-L-glutamate <=> ADP + N-Acetyl-L-glutamate 5-phosphate (R02649, EC 2.7.2.8). Catalysed by acetylglutamate kinase: argB (CJM1_0209).
3) N-Acetyl-L-glutamate 5-phosphate => N-Acetyl-L-glutamate 5-semialdehyde. N-Acetyl-L-glutamate 5-semialdehyde + Orthophosphate + NADP+ <=> N-Acetyl-L-glutamate 5-phosphate + NADPH + H+ (R03443, EC 1.2.1.38). Catalysed by N-acetyl-gamma-glutamyl-phosphate reductase: argC (CJM1_0207).
4) N-Acetyl-L-glutamate 5-semialdehyde => N-Acetylornithine. N-Acetylornithine + 2-Oxoglutarate <=> N-Acetyl-L-glutamate 5-semialdehyde + L-Glutamate (R02283, EC 2.6.1.11). Catalysed by acetylornithine/N-succinyldiaminopimelate aminotransferase: argD.
5) N-Acetylornithine + Carbamoyl phosphate => N-Acetyl-L-citrulline. Reaction R07245. No gene is listed for this step.
6) N-Acetyl-L-citrulline => L-Citrulline. Reaction R09107. No gene is listed for this step.
7) L-Citrulline + L-Aspartate => N-(L-Arginino)succinate. Reaction R01954 (argG), as in step 2 of module M00844.
8) N-(L-Arginino)succinate => L-Arginine + Fumarate. Reaction R01086 (argH), as in step 3 of module M00844.

Tyrosine biosynthesis, chorismate => HPP => tyrosine (module M00025, partly present)
1) Chorismate <=> Prephenate (R01715, EC 5.4.99.5). Catalysed by chorismate mutase / prephenate dehydratase: pheA (CJM1_0296).
2) Prephenate => 3-(4-Hydroxyphenyl)pyruvate. Prephenate + NAD+ <=> 3-(4-Hydroxyphenyl)pyruvate + CO2 + NADH + H+ (R01728, EC 1.3.1.12). Catalysed by prephenate dehydrogenase: tyrA (CJM1_0129).
3) 3-(4-Hydroxyphenyl)pyruvate => L-Tyrosine. L-Tyrosine + 2-Oxoglutarate <=> 3-(4-Hydroxyphenyl)pyruvate + L-Glutamate (R00734, EC 2.6.1.1, 2.6.1.9). Catalysed by aspartate aminotransferase: aspC (CJM1_0736); histidinol-phosphate aminotransferase: hisC.

Isoleucine biosynthesis, pyruvate => 2-oxobutanoate (module M00535, partly present)
1) Pyruvate => (R)-2-Methylmalate. Reaction R07399. No gene is listed for this step.
2) (R)-2-Methylmalate => 2-Methylmaleate. (R)-2-Methylmalate <=> 2-Methylmaleate + H2O (R03896, EC 4.2.1.35). Catalysed by 3-isopropylmalate/(R)-2-methylmalate dehydratase large subunit: leuC (CJM1_1672); 3-isopropylmalate/(R)-2-methylmalate dehydratase small subunit: leuD2 (CJM1_1671).
3) 2-Methylmaleate => D-erythro-3-Methylmalate. 2-Methylmaleate + H2O <=> D-erythro-3-Methylmalate (R03898, EC 4.2.1.35). Catalysed by 3-isopropylmalate/(R)-2-methylmalate dehydratase large subunit: leuC; 3-isopropylmalate/(R)-2-methylmalate dehydratase small subunit: leuD2.
4) D-erythro-3-Methylmalate => 2-Oxobutanoate. 2-Oxobutanoate + CO2 + NADH + H+ <=> D-erythro-3-Methylmalate + NAD+ (R00994, EC 1.1.1.85). Catalysed by 3-isopropylmalate dehydrogenase: leuB (CJM1_1673).

Further reactions
L-Threonine => 2-Oxobutanoate. L-Threonine <=> 2-Oxobutanoate + Ammonia (R00996, EC 4.3.1.19). Catalysed by threonine dehydratase: ilvA (CJM1_0801).
L-Methionine => S-Adenosyl-L-methionine. Orthophosphate + Diphosphate + S-Adenosyl-L-methionine <=> ATP + L-Methionine + H2O (R00177, EC 2.5.1.6). Catalysed by S-adenosylmethionine synthetase: metK (CJM1_1073).
S-Ribosyl-L-homocysteine => L-Homocysteine. S-Ribosyl-L-homocysteine <=> (S)-4,5-Dihydroxypentane-2,3-dione + L-Homocysteine (R01291, EC 4.4.1.21). Catalysed by S-ribosylhomocysteine lyase: luxS (CJM1_1180).
D-Fructose 1,6-bisphosphate <=> D-Glyceraldehyde 3-phosphate. D-Fructose 1,6-bisphosphate <=> Glycerone phosphate + D-Glyceraldehyde 3-phosphate (R01068, EC 4.1.2.13). Catalysed by fructose-bisphosphate aldolase, class II: fba (CJM1_0574).
Prephenate => Phenylpyruvate. Prephenate <=> Phenylpyruvate + H2O + CO2 (R01373, EC 4.2.1.51). Catalysed by chorismate mutase / prephenate dehydratase: pheA.
Phenylpyruvate => L-Phenylalanine. L-Phenylalanine + 2-Oxoglutarate <=> Phenylpyruvate + L-Glutamate (R00694, EC 2.6.1.1, 2.6.1.9). Catalysed by aspartate aminotransferase: aspC; histidinol-phosphate aminotransferase: hisC.
L-Arogenate => L-Phenylalanine. L-Arogenate <=> L-Phenylalanine + H2O + CO2 (R00691, EC 4.2.1.51). Catalysed by chorismate mutase / prephenate dehydratase: pheA.
D-Ribose 5-phosphate => 5-Phospho-alpha-D-ribose 1-diphosphate. ATP + D-Ribose 5-phosphate <=> AMP + 5-Phospho-alpha-D-ribose 1-diphosphate (R01049, EC 2.7.6.1). Catalysed by ribose-phosphate pyrophosphokinase: prs (CJM1_0882).
Pyruvate => Oxaloacetate. ATP + Pyruvate + HCO3- <=> ADP + Orthophosphate + Oxaloacetate (R00344, EC 6.4.1.1). Catalysed by pyruvate carboxylase subunit A: accC-1 (CJM1_1012); pyruvate carboxylase subunit B: pycB (CJM1_0897).
3-Methyl-2-oxobutanoic acid => alpha-Isopropylmalate. alpha-Isopropylmalate + CoA <=> Acetyl-CoA + 3-Methyl-2-oxobutanoic acid + H2O (R01213, EC 2.3.3.13). Catalysed by 2-isopropylmalate synthase: CJM1_0519, leuA (CJM1_1674).
alpha-Isopropylmalate => (2R,3S)-3-Isopropylmalate. (2R,3S)-3-Isopropylmalate <=> alpha-Isopropylmalate (R10170, EC 4.2.1.33). Catalysed by 3-isopropylmalate/(R)-2-methylmalate dehydratase large subunit: leuC; 3-isopropylmalate/(R)-2-methylmalate dehydratase small subunit: leuD2.
(2R,3S)-3-Isopropylmalate => 4-Methyl-2-oxopentanoate. (2R,3S)-3-Isopropylmalate + NAD+ <=> 4-Methyl-2-oxopentanoate + CO2 + NADH + H+ (R10052, EC 1.1.1.85). Catalysed by 3-isopropylmalate dehydrogenase: leuB.
L-Aspartate <=> Oxaloacetate. L-Aspartate + 2-Oxoglutarate <=> Oxaloacetate + L-Glutamate (R00355, EC 2.6.1.1). Catalysed by aspartate aminotransferase: aspC.
L-Glutamate => L-Glutamine. ATP + L-Glutamate + Ammonia <=> ADP + Orthophosphate + L-Glutamine (R00253, EC 6.3.1.2). Catalysed by glutamine synthetase: glnA (CJM1_0681).
L-Glutamine => L-Glutamate. 2 L-Glutamate + NADP+ <=> L-Glutamine + 2-Oxoglutarate + NADPH + H+ (R00114, EC 1.4.1.13). Catalysed by glutamate synthase (NADPH) large chain: gltA (CJM1_0007); glutamate synthase (NADPH) small chain: gltD (CJM1_0008).
Glycine <=> L-Serine. 5,10-Methylenetetrahydrofolate + Glycine + H2O <=> Tetrahydrofolate + L-Serine (R00945, EC 2.1.2.1). Catalysed by glycine hydroxymethyltransferase: glyA1 (CJM1_0380).
L-Serine => Pyruvate. L-Serine <=> Pyruvate + Ammonia (R00220, EC 4.3.1.17, 4.3.1.19). Catalysed by L-serine dehydratase: sdaA (CJM1_1565); threonine dehydratase: ilvA.
(S)-1-Pyrroline-5-carboxylate => L-Proline. L-Proline + NAD+ <=> (S)-1-Pyrroline-5-carboxylate + NADH + H+ (R01248, EC 1.5.1.2). Catalysed by pyrroline-5-carboxylate reductase: proC.
O-Phospho-L-serine => L-Cysteine. O-Phospho-L-serine + Hydrogen sulfide <=> L-Cysteine + Orthophosphate (R07274, EC 2.5.1.47). Catalysed by cysteine synthase: cysM.
L-Histidinol => L-Histidine. L-Histidinol + 2 NAD+ + H2O <=> L-Histidine + 2 NADH + 2 H+ (R01158, EC 1.1.1.23). Catalysed by histidinol dehydrogenase: hisD.
L-Leucine <=> 4-Methyl-2-oxopentanoate. L-Leucine + 2-Oxoglutarate <=> 4-Methyl-2-oxopentanoate + L-Glutamate (R01090, EC 2.6.1.42). Catalysed by branched-chain amino acid aminotransferase: ilvE.

Modules complete in this genome
Valine/isoleucine biosynthesis, pyruvate => valine / 2-oxobutanoate => isoleucine (M00019)
Serine biosynthesis, glycerate-3P => serine (M00020)
Cysteine biosynthesis, serine => cysteine (M00021)
Shikimate pathway, phosphoenolpyruvate + erythrose-4P => chorismate (M00022)
Tryptophan biosynthesis, chorismate => tryptophan (M00023)
Histidine biosynthesis, PRPP => histidine (M00026)
Citrate cycle, first carbon oxidation, oxaloacetate => 2-oxoglutarate (M00010)
Glycolysis, core module involving three-carbon compounds (M00002)
PRPP biosynthesis, ribose-5P => PRPP (M00005)
Pentose phosphate pathway, non-oxidative phase, fructose-6P => ribose-5P (M00007)
Proline biosynthesis, glutamate => proline (M00015)
Lysine biosynthesis, succinyl-DAP pathway, aspartate => lysine (M00016)
Threonine biosynthesis, aspartate => homoserine => threonine (M00018)
Isoleucine biosynthesis, threonine => 2-oxobutanoate => isoleucine (M00570)
Leucine biosynthesis, 2-oxoisovalerate => 2-oxoisocaproate (M00432)
Arginine biosynthesis, ornithine => arginine (M00844)
